Oxidoreduction of electron transfer metabolites in an organism or community that the file does not name
Subsystem of SRR9220676.asm1 (Gibbons-Lab/2021_microbiome_course_data), a genome-scale metabolic model of an organism or community that the file does not name. It holds 4 reactions and 10 genes.
The model file names no subsystems; reactions are grouped by the subsystem or pathway that their identifiers have in BiGG, VMH, KEGG or MetaCyc, so a group may be only a fragment of its pathway.

1. CO2FO
   Carbon monoxide + Oxidized ferredoxin + H2O → CO2 + Reduced ferredoxin + 2 H+  (cytosol)
   Genes: k141_84_59 or k141_84_60 or k141_84_61 or k141_84_63 or k141_84_65

2. FNRR3
   Oxidized ferredoxin + Hydrogen → Reduced ferredoxin + 2 H+  (cytosol)
   Genes: k141_84_48 or k141_84_51

3. NADH dehydrogenase (ubiquinone-8 & 3.5 protons), EC 1.6.5.3
   4.5 H+ [cytosol] + Nicotinamide adenine dinucleotide - reduced [cytosol] + Ubiquinone-8 [cytosol] → 3.5 H+ [extracellular space] + Nicotinamide adenine dinucleotide [cytosol] + Ubiquinol-8 [cytosol]
   Genes: k141_84_48 and k141_84_49 and k141_84_50

4. Succinyl-coA reductase (NADPH), EC 1.2.1.76
   H+ + Nicotinamide adenine dinucleotide phosphate - reduced + Succinyl-CoA ⇌ Coenzyme A + Nicotinamide adenine dinucleotide phosphate + Succinic semialdehyde  (cytosol)
   Genes: k141_111_110